Macromolecule biosynthesis in Listeria monocytogenes (part 19 of 76)
Subsystem of Listeria_monocytogenes_FSL_J1-194_SEED_model (yw595/SEED), a genome-scale metabolic model of Listeria monocytogenes. It holds 3 reactions and 139 genes.

reaction | equation | compartment | EC | gene rule | PMID
(continued) peg.2925 and peg.2915 and peg.3530 and peg.2913 and peg.2924 and peg.2923 and peg.2825 and peg.1918 and peg.1493 and peg.2385 and peg.1032 and peg.1468 and peg.2952 and peg.1635 and peg.1630 and peg.2919 and peg.1375 and peg.2901 and peg.1031 and peg.1551 and peg.1749 and peg.3412 and peg.2907 and peg.1829 and peg.1440 and peg.3194 and peg.2922 and peg.2889 and peg.3544 and peg.1821 and peg.1780 and peg.3063 and peg.2902 and peg.2926 and peg.1174 and peg.1362 and peg.3259 and peg.3261 and peg.2842 and peg.2918 and peg.2917 and peg.2075 and peg.2953 and peg.3360 and peg.2921 and peg.2890 and peg.1795 and peg.2911 and peg.2916 and peg.1747 and peg.2908 and peg.1420 and peg.1441 and peg.1482 and peg.1750 and peg.1194 and peg.2920 and peg.2927 and peg.1387 and peg.1361 and peg.1549 and peg.3267 and peg.3545 and peg.1783 and peg.2928 and peg.2903 and peg.3536 and peg.2899 and peg.1900 and peg.1466) or (peg.3422 and peg.2910 and peg.2909 and peg.2925 and peg.2915 and peg.3530 and peg.2912 and peg.2924 and peg.2923 and peg.2825 and peg.1918 and peg.1494 and peg.2385 and peg.1032 and peg.1468 and peg.2952 and peg.1635 and peg.1630 and peg.2919 and peg.1375 and peg.2901 and peg.1031 and peg.1551 and peg.1749 and peg.3412 and peg.2907 and peg.1829 and peg.1440 and peg.3194 and peg.2922 and peg.2889 and peg.3544 and peg.1821 and peg.1780 and peg.3063 and peg.2902 and peg.2926 and peg.1174 and peg.1362 and peg.3259 and peg.3261 and peg.2842 and peg.2918 and peg.2917 and peg.2075 and peg.2953 and peg.3360 and peg.2921 and peg.2890 and peg.1795 and peg.2911 and peg.2916 and peg.1747 and peg.2908 and peg.1420 and peg.1441 and peg.1482 and peg.1750 and peg.1194 and peg.2920 and peg.2927 and peg.1387 and peg.1361 and peg.1549 and peg.3267 and peg.3545 and peg.1783 and peg.2928 and peg.2903 and peg.3536 and peg.2899 and peg.1900 and peg.1466) or (peg.3422 and peg.2910 and peg.2909 and peg.2925 and peg.2915 and peg.3530 and peg.2913 and peg.2924 and peg.2923 and peg.2825 and peg.1918 and peg.1494 and peg.2385 and peg.1032 and peg.1468 and peg.2952 and peg.1635 and peg.1630 and peg.2919 and peg.1375 and peg.2901 and peg.1031 and peg.1551 and peg.1749 and peg.3412 and peg.2907 and peg.1829 and peg.1440 and peg.3194 and peg.2922 and peg.2889 and peg.3544 and peg.1821 and peg.1780 and peg.3063 and peg.2902 and peg.2926 and peg.1174 and peg.1362 and peg.3259 and peg.3261 and peg.2842 and peg.2918 and peg.2917 and peg.2075 and peg.2953 and peg.3360 and peg.2921 and peg.2890 and peg.1795 and peg.2911 and peg.2916 and peg.1747 and peg.2908 and peg.1420 and peg.1441 and peg.1482 and peg.1750 and peg.1194 and peg.2920 and peg.2927 and peg.1387 and peg.1361 and peg.1549 and peg.3267 and peg.3545 and peg.1783 and peg.2928 and peg.2903 and peg.3536 and peg.2899 and peg.1900 and peg.1466) or (peg.3422 and peg.2910 and peg.2909 and peg.2925 and peg.2915 and peg.3530 and peg.2912 and peg.2924 and peg.2923 and peg.2825 and peg.1918 and peg.1493 and peg.2384 and peg.1032 and peg.1468 and peg.2952 and peg.1635 and peg.1630 and peg.2919 and peg.1375 and peg.2901 and peg.1031 and peg.1551 and peg.1749 and peg.3412 and peg.2907 and peg.1829 and peg.1440 and peg.3194 and peg.2922 and peg.2889 and peg.3544 and peg.1821 and peg.1780 and peg.3063 and peg.2902 and peg.2926 and peg.1174 and peg.1362 and peg.3259 and peg.3261 and peg.2842 and peg.2918 and peg.2917 and peg.2075 and peg.2953 and peg.3360 and peg.2921 and peg.2890 and peg.1795 and peg.2911 and peg.2916 and peg.1747 and peg.2908 and peg.1420 and peg.1441 and peg.1482 and peg.1750 and peg.1194 and peg.2920 and peg.2927 and peg.1387 and peg.1361 and peg.1549 and peg.3267 and peg.3545 and peg.1783 and peg.2928 and peg.2903 and peg.3536 and peg.2899 and peg.1900 and peg.1466) or (peg.3422 and peg.2910 and peg.2909 and peg.2925 and peg.2915 and peg.3530 and peg.2913 and peg.2924 and peg.2923 and peg.2825 and peg.1918 and peg.1493 and peg.2384 and peg.1032 and peg.1468 and peg.2952 and peg.1635 and peg.1630 and peg.2919 and peg.1375 and peg.2901 and peg.1031 and peg.1551 and peg.1749 and peg.3412 and peg.2907 and peg.1829 and peg.1440 and peg.3194 and peg.2922 and peg.2889 and peg.3544 and peg.1821 and peg.1780 and peg.3063 and peg.2902 and peg.2926 and peg.1174 and peg.1362 and peg.3259 and peg.3261 and peg.2842 and peg.2918 and peg.2917 and peg.2075 and peg.2953 and peg.3360 and peg.2921 and peg.2890 and peg.1795 and peg.2911 and peg.2916 and peg.1747 and peg.2908 and peg.1420 and peg.1441 and peg.1482 and peg.1750 and peg.1194 and peg.2920 and peg.2927 and peg.1387 and peg.1361 and peg.1549 and peg.3267 and peg.3545 and peg.1783 and peg.2928 and peg.2903 and peg.3536 and peg.2899 and peg.1900 and peg.1466) or (peg.3422 and peg.2910 and peg.2909 and peg.2925 and peg.2915 and peg.3530 and peg.2912 and peg.2924 and peg.2923 and peg.2825 and peg.1918 and peg.1494 and peg.2384 and peg.1032 and peg.1468 and peg.2952 and peg.1635 and peg.1630 and peg.2919 and peg.1375 and peg.2901 and peg.1031 and peg.1551 and peg.1749 and peg.3412 and peg.2907 and peg.1829 and peg.1440 and peg.3194 and peg.2922 and peg.2889 and peg.3544 and peg.1821 and peg.1780 and peg.3063 and peg.2902 and peg.2926 and peg.1174 and peg.1362 and peg.3259 and peg.3261 and peg.2842 and peg.2918 and peg.2917 and peg.2075 and peg.2953 and peg.3360 and peg.2921 and peg.2890 and peg.1795 and peg.2911 and peg.2916 and peg.1747 and peg.2908 and peg.1420 and peg.1441 and peg.1482 and peg.1750 and peg.1194 and peg.2920 and peg.2927 and peg.1387 and peg.1361 and peg.1549 and peg.3267 and peg.3545 and peg.1783 and peg.2928 and peg.2903 and peg.3536 and peg.2899 and peg.1900 and peg.1466) or (peg.3422 and peg.2910 and peg.2909 and peg.2925 and peg.2915 and peg.3530 and peg.2913 and peg.2924 and peg.2923 and peg.2825 and peg.1918 and peg.1494 and peg.2384 and peg.1032 and peg.1468 and peg.2952 and peg.1635 and peg.1630 and peg.2919 and peg.1375 and peg.2901 and peg.1031 and peg.1551 and peg.1749 and peg.3412 and peg.2907 and peg.1829 and peg.1440 and peg.3194 and peg.2922 and peg.2889 and peg.3544 and peg.1821 and peg.1780 and peg.3063 and peg.2902 and peg.2926 and peg.1174 and peg.1362 and peg.3259 and peg.3261 and peg.2842 and peg.2918 and peg.2917 and peg.2075 and peg.2953 and peg.3360 and peg.2921 and peg.2890 and peg.1795 and peg.2911 and peg.2916 and peg.1747 and peg.2908 and peg.1420 and peg.1441 and peg.1482 and peg.1750 and peg.1194 and peg.2920 and peg.2927 and peg.1387 and peg.1361 and peg.1549 and peg.3267 and peg.3545 and peg.1783 and peg.2928 and peg.2903 and peg.3536 and peg.2899 and peg.1900 and peg.1466) or (peg.3422 and peg.2910 and peg.2909 and peg.2925 and peg.2915 and peg.3530 and peg.2912 and peg.2924 and peg.2923 and peg.2825 and peg.1918 and peg.1493 and peg.2385 and peg.1032 and peg.1468 and peg.2952 and peg.1636 and peg.1630 and peg.2919 and peg.1375 and peg.2901 and peg.1031 and peg.1551 and peg.1749 and peg.3412 and peg.2907 and peg.1829 and peg.1440 and peg.3194 and peg.2922 and peg.2889 and peg.3544 and peg.1821 and peg.1780 and peg.3063 and peg.2902 and peg.2926 and peg.1174 and peg.1362 and peg.3259 and peg.3261 and peg.2842 and peg.2918 and peg.2917 and peg.2075 and peg.2953 and peg.3360 and peg.2921 and peg.2890 and peg.1795 and peg.2911 and peg.2916 and peg.1747 and peg.2908 and peg.1420 and peg.1441 and peg.1482 and peg.1750 and peg.1194 and peg.2920 and peg.2927 and peg.1387 and peg.1361 and peg.1549 and peg.3267 and peg.3545 and peg.1783 and peg.2928 and peg.2903 and peg.3536 and peg.2899 and peg.1900 and peg.1466) or (peg.3422 and peg.2910 and peg.2909 and peg.2925 and peg.2915 and peg.3530 and peg.2913 and peg.2924 and peg.2923 and peg.2825 and peg.1918 and peg.1493 and peg.2385 and peg.1032 and peg.1468 and peg.2952 and peg.1636 and peg.1630 and peg.2919 and peg.1375 and peg.2901 and peg.1031 and peg.1551 and peg.1749 and peg.3412 and peg.2907 and peg.1829 and peg.1440 and peg.3194 and peg.2922 and peg.2889 and peg.3544 and peg.1821 and peg.1780 and peg.3063 and peg.2902 and peg.2926 and peg.1174 and peg.1362 and peg.3259 and peg.3261 and peg.2842 and peg.2918 and peg.2917 and peg.2075 and peg.2953 and peg.3360 and peg.2921 and peg.2890 and peg.1795 and peg.2911 and peg.2916 and peg.1747 and peg.2908 and peg.1420 and peg.1441 and peg.1482 and peg.1750 and peg.1194 and peg.2920 and peg.2927 and peg.1387 and peg.1361 and peg.1549 and peg.3267 and peg.3545 and peg.1783 and peg.2928 and peg.2903 and peg.3536 and peg.2899 and peg.1900 and peg.1466) or (peg.3422 and peg.2910 and peg.2909 and peg.2925 and peg.2915 and peg.3530 and peg.2912 and peg.2924 and peg.2923 and peg.2825 and peg.1918 and peg.1494 and peg.2385 and peg.1032 and peg.1468 and peg.2952 and peg.1636 and peg.1630 and peg.2919 and peg.1375 and peg.2901 and peg.1031 and peg.1551 and peg.1749 and peg.3412 and peg.2907 and peg.1829 and peg.1440 and peg.3194 and peg.2922 and peg.2889 and peg.3544 and peg.1821 and peg.1780 and peg.3063 and peg.2902 and peg.2926 and peg.1174 and peg.1362 and peg.3259 and peg.3261 and peg.2842 and peg.2918 and peg.2917 and peg.2075 and peg.2953 and peg.3360 and peg.2921 and peg.2890 and peg.1795 and peg.2911 and peg.2916 and peg.1747 and peg.2908 and peg.1420 and peg.1441 and peg.1482 and peg.1750 and peg.1194 and peg.2920 and peg.2927 and peg.1387 and peg.1361 and peg.1549 and peg.3267 and peg.3545 and peg.1783 and peg.2928 and peg.2903 and peg.3536 and peg.2899 and peg.1900 and peg.1466) or (peg.3422 and peg.2910 and peg.2909 and peg.2925 and peg.2915 and peg.3530 and peg.2913 and peg.2924 and peg.2923 and peg.2825 and peg.1918 and peg.1494 and peg.2385 and peg.1032 and peg.1468 and peg.2952 and peg.1636 and peg.1630 and peg.2919 and peg.1375 and peg.2901 and peg.1031 and peg.1551 and peg.1749 and peg.3412 and peg.2907 and peg.1829 and peg.1440 and peg.3194 and peg.2922 and peg.2889 and peg.3544 and peg.1821 and peg.1780 and peg.3063 and peg.2902 and peg.2926 and peg.1174 and peg.1362 and peg.3259 and peg.3261 and peg.2842 and peg.2918 and peg.2917 and peg.2075 and peg.2953 and peg.3360 and peg.2921 and peg.2890 and peg.1795 and peg.2911 and peg.2916 and peg.1747 and peg.2908 and peg.1420 and peg.1441 and peg.1482 and peg.1750 and peg.1194 and peg.2920 and peg.2927 and peg.1387 and peg.1361 and peg.1549 and peg.3267 and peg.3545 and peg.1783 and peg.2928 and peg.2903 and peg.3536 and peg.2899 and peg.1900 and peg.1466) or (peg.3422 and peg.2910 and peg.2909 and peg.2925 and peg.2915 and peg.3530 and peg.2912 and peg.2924 and peg.2923 and peg.2825 and peg.1918 and peg.1493 and peg.2384 and peg.1032 and peg.1468 and peg.2952 and peg.1636 and peg.1630 and peg.2919 and peg.1375 and peg.2901 and peg.1031 and peg.1551 and peg.1749 and peg.3412 and peg.2907 and peg.1829 and peg.1440 and peg.3194 and peg.2922 and peg.2889 and peg.3544 and peg.1821 and peg.1780 and peg.3063 and peg.2902 and peg.2926 and peg.1174 and peg.1362 and peg.3259 and peg.3261 and peg.2842 and peg.2918 and peg.2917 and peg.2075 and peg.2953 and peg.3360 and peg.2921 and peg.2890 and peg.1795 and peg.2911 and peg.2916 and peg.1747 and peg.2908 and peg.1420 and peg.1441 and peg.1482 and peg.1750 and peg.1194 and peg.2920 and peg.2927 and peg.1387 and peg.1361 and peg.1549 and peg.3267 and peg.3545 and peg.1783 and peg.2928 and peg.2903 and peg.3536 and peg.2899 and peg.1900 and peg.1466) or (peg.3422 and peg.2910 and peg.2909 and peg.2925 and peg.2915 and peg.3530 and peg.2913 and peg.2924 and peg.2923 and peg.2825 and peg.1918 and peg.1493 and peg.2384 and peg.1032 and peg.1468 and peg.2952 and peg.1636 and peg.1630 and peg.2919 and peg.1375 and peg.2901 and peg.1031 and peg.1551 and peg.1749 and peg.3412 and peg.2907 and peg.1829 and peg.1440 and peg.3194 and peg.2922 and peg.2889 and peg.3544 and peg.1821 and peg.1780 and peg.3063 and peg.2902 and peg.2926 and peg.1174 and peg.1362 and peg.3259 and peg.3261 and peg.2842 and peg.2918 and peg.2917 and peg.2075 and peg.2953 and peg.3360 and peg.2921 and peg.2890 and peg.1795 and peg.2911 and peg.2916 and peg.1747 and peg.2908 and peg.1420 and peg.1441 and peg.1482 and peg.1750 and peg.1194 and peg.2920 and peg.2927 and peg.1387 and peg.1361 and peg.1549 and peg.3267 and peg.3545 and peg.1783 and peg.2928 and peg.2903 and peg.3536 and peg.2899 and peg.1900 and peg.1466) or (peg.3422 and peg.2910 and peg.2909 and peg.2925 and peg.2915 and peg.3530 and peg.2912 and peg.2924 and peg.2923 and peg.2825 and peg.1918 and peg.1494 and peg.2384 and peg.1032 and peg.1468 and peg.2952 and peg.1636 and peg.1630 and peg.2919 and peg.1375 and peg.2901 and peg.1031 and peg.1551 and peg.1749 and peg.3412 and peg.2907 and peg.1829 and peg.1440 and peg.3194 and peg.2922 and peg.2889 and peg.3544 and peg.1821 and peg.1780 and peg.3063 and peg.2902 and peg.2926 and peg.1174 and peg.1362 and peg.3259 and peg.3261 and peg.2842 and peg.2918 and peg.2917 and peg.2075 and peg.2953 and peg.3360 and peg.2921 and peg.2890 and peg.1795 and peg.2911 and peg.2916 and peg.1747 and peg.2908 and peg.1420 and peg.1441 and peg.1482 and peg.1750 and peg.1194 and peg.2920 and peg.2927 and peg.1387 and peg.1361 and peg.1549 and peg.3267 and peg.3545 and peg.1783 and peg.2928 and peg.2903 and peg.3536 and peg.2899 and peg.1900 and peg.1466) or (peg.3422 and peg.2910 and peg.2909 and peg.2925 and peg.2915 and peg.3530 and peg.2913 and peg.2924 and peg.2923 and peg.2825 and peg.1918 and peg.1494 and peg.2384 and peg.1032 and peg.1468 and peg.2952 and peg.1636 and peg.1630 and peg.2919 and peg.1375 and peg.2901 and peg.1031 and peg.1551 and peg.1749 and peg.3412 and peg.2907 and peg.1829 and peg.1440 and peg.3194 and peg.2922 and peg.2889 and peg.3544 and peg.1821 and peg.1780 and peg.3063 and peg.2902 and peg.2926 and peg.1174 and peg.1362 and peg.3259 and peg.3261 and peg.2842 and peg.2918 and peg.2917 and peg.2075 and peg.2953 and peg.3360 and peg.2921 and peg.2890 and peg.1795 and peg.2911 and peg.2916 and peg.1747 and peg.2908 and peg.1420 and peg.1441 and peg.1482 and peg.1750 and peg.1194 and peg.2920 and peg.2927 and peg.1387 and peg.1361 and peg.1549 and peg.3267 and peg.3545 and peg.1783 and peg.2928 and peg.2903 and peg.3536 and peg.2899 and peg.1900 and peg.1466) or (peg.3422 and peg.2910 and peg.2909 and peg.2925 and peg.2915 and peg.3530 and peg.2912 and peg.2924 and peg.2923 and peg.2825 and peg.1918 and peg.1493 and peg.2385 and peg.1032 and peg.1468 and peg.2952 and peg.1635 and peg.1629 and peg.2919 and peg.1375 and peg.2901 and peg.1031 and peg.1551 and peg.1749 and peg.3412 and peg.2907 and peg.1829 and peg.1440 and peg.3194 and peg.2922 and peg.2889 and peg.3544 and peg.1821 and peg.1780 and peg.3063 and peg.2902 and peg.2926 and peg.1173 and peg.1362 and peg.3259 and peg.3261 and peg.3543 and peg.2843 and peg.1779 and peg.2918 and peg.2917 and peg.2075 and peg.2953 and peg.3360 and peg.2921 and peg.2890 and peg.1795 and peg.2911 and peg.2916 and peg.1747 and peg.2908 and peg.1420 and peg.1441 and peg.1482 and peg.1750 and peg.1194 and peg.2920 and peg.2927 and peg.1387 and peg.1361 and peg.1549 and peg.3267 and peg.3545 and peg.1783 and peg.2928 and peg.2903 and peg.3536 and peg.2899 and peg.1900 and peg.1466) or (peg.3422 and peg.2910 and peg.2909 and peg.2925 and peg.2915 and peg.3530 and peg.2913 and peg.2924 and peg.2923 and peg.2825 and peg.1918 and peg.1493 and peg.2385 and peg.1032 and peg.1468 and peg.2952 and peg.1635 and peg.1629 and peg.2919 and peg.1375 and peg.2901 and peg.1031 and peg.1551 and peg.1749 and peg.3412 and peg.2907 and peg.1829 and peg.1440 and peg.3194 and peg.2922 and peg.2889 and peg.3544 and peg.1821 and peg.1780 and peg.3063 and peg.2902 and peg.2926 and peg.1173 and peg.1362 and peg.3259 and peg.3261 and peg.3543 and peg.2843 and peg.1779 and peg.2918 and peg.2917 and peg.2075 and peg.2953 and peg.3360 and peg.2921 and peg.2890 and peg.1795 and peg.2911 and peg.2916 and peg.1747 and peg.2908 and peg.1420 and peg.1441 and peg.1482 and peg.1750 and peg.1194 and peg.2920 and peg.2927 and peg.1387 and peg.1361 and peg.1549 and peg.3267 and peg.3545 and peg.1783 and peg.2928 and peg.2903 and peg.3536 and peg.2899 and peg.1900 and peg.1466) or (peg.3422 and peg.2910 and peg.2909 and peg.2925 and peg.2915 and peg.3530 and peg.2912 and peg.2924 and peg.2923 and peg.2825 and peg.1918 and peg.1494 and peg.2385 and peg.1032 and peg.1468 and peg.2952 and peg.1635 and peg.1629 and peg.2919 and peg.1375 and peg.2901 and peg.1031 and peg.1551 and peg.1749 and peg.3412 and peg.2907 and peg.1829 and peg.1440 and peg.3194 and peg.2922 and peg.2889 and peg.3544 and peg.1821 and peg.1780 and peg.3063 and peg.2902 and peg.2926 and peg.1173 and peg.1362 and peg.3259 and peg.3261 and peg.3543 and peg.2843 and peg.1779 and peg.2918 and peg.2917 and peg.2075 and peg.2953 and peg.3360 and peg.2921 and peg.2890 and peg.1795 and peg.2911 and peg.2916 and peg.1747 and peg.2908 and peg.1420 and peg.1441 and peg.1482 and peg.1750 and peg.1194 and peg.2920 and peg.2927 and peg.1387 and peg.1361 and peg.1549 and peg.3267 and peg.3545 and peg.1783 and peg.2928 and peg.2903 and peg.3536 and peg.2899 and peg.1900 and peg.1466) or (peg.3422 and peg.2910 and peg.2909 and peg.2925 and peg.2915 and peg.3530 and peg.2913 and peg.2924 and peg.2923 and peg.2825 and peg.1918 and peg.1494 and peg.2385 and peg.1032 and peg.1468 and peg.2952 and peg.1635 and peg.1629 and peg.2919 and peg.1375 and peg.2901 and peg.1031 and peg.1551 and peg.1749 and peg.3412 and peg.2907 and peg.1829 and peg.1440 and peg.3194 and peg.2922 and peg.2889 and peg.3544 and peg.1821 and peg.1780 and peg.3063 and peg.2902 and peg.2926 and peg.1173 and peg.1362 and peg.3259 and peg.3261 and peg.3543 and peg.2843 and peg.1779 and peg.2918 and peg.2917 and peg.2075 and peg.2953 and peg.3360 and peg.2921 and peg.2890 and peg.1795 and peg.2911 and peg.2916 and peg.1747 and peg.2908 and peg.1420 and peg.1441 and peg.1482 and peg.1750 and peg.1194 and peg.2920 and peg.2927 and peg.1387 and peg.1361 and peg.1549 and peg.3267 and peg.3545 and peg.1783 and peg.2928 and peg.2903 and peg.3536 and peg.2899 and peg.1900 and peg.1466) or (peg.3422 and peg.2910 and peg.2909 and peg.2925 and peg.2915 and peg.3530 and peg.2912 and peg.2924 and peg.2923 and peg.2825 and peg.1918 and peg.1493 and peg.2384 and peg.1032 and peg.1468 and peg.2952 and peg.1635 and peg.1629 and peg.2919 and peg.1375 and peg.2901 and peg.1031 and peg.1551 and peg.1749 and peg.3412 and peg.2907 and peg.1829 and peg.1440 and peg.3194 and peg.2922 and peg.2889 and peg.3544 and peg.1821 and peg.1780 and peg.3063 and peg.2902 and peg.2926 and peg.1173 and peg.1362 and peg.3259 and peg.3261 and peg.3543 and peg.2843 and peg.1779 and peg.2918 and peg.2917 and peg.2075 and peg.2953 and peg.3360 and peg.2921 and peg.2890 and peg.1795 and peg.2911 and peg.2916 and peg.1747 and peg.2908 and peg.1420 and peg.1441 and peg.1482 and peg.1750 and peg.1194 and peg.2920 and peg.2927 and peg.1387 and peg.1361 and peg.1549 and peg.3267 and peg.3545 and peg.1783 and peg.2928 and peg.2903 and peg.3536 and peg.2899 and peg.1900 and peg.1466) or (peg.3422 and peg.2910 and peg.2909 and peg.2925 and peg.2915 and peg.3530 and peg.2913 and peg.2924 and peg.2923 and peg.2825 and peg.1918 and peg.1493 and peg.2384 and peg.1032 and peg.1468 and peg.2952 and peg.1635 and peg.1629 and peg.2919 and peg.1375 and peg.2901 and peg.1031 and peg.1551 and peg.1749 and peg.3412 and peg.2907 and peg.1829 and peg.1440 and peg.3194 and peg.2922 and peg.2889 and peg.3544 and peg.1821 and peg.1780 and peg.3063 and peg.2902 and peg.2926 and peg.1173 and peg.1362 and peg.3259 and peg.3261 and peg.3543 and peg.2843 and peg.1779 and peg.2918 and peg.2917 and peg.2075 and peg.2953 and peg.3360 and peg.2921 and peg.2890 and peg.1795 and peg.2911 and peg.2916 and peg.1747 and peg.2908 and peg.1420 and peg.1441 and peg.1482 and peg.1750 and peg.1194 and peg.2920 and peg.2927 and peg.1387 and peg.1361 and peg.1549 and peg.3267 and peg.3545 and peg.1783 and peg.2928 and peg.2903 and peg.3536 and peg.2899 and peg.1900 and peg.1466) or (peg.3422 and peg.2910 and peg.2909 and peg.2925 and peg.2915 and peg.3530 and peg.2912 and peg.2924 and peg.2923 and peg.2825 and peg.1918 and peg.1494 and peg.2384 and peg.1032 and peg.1468 and peg.2952 and peg.1635 and peg.1629 and peg.2919 and peg.1375 and peg.2901 and peg.1031 and peg.1551 and peg.1749 and peg.3412 and peg.2907 and peg.1829 and peg.1440 and peg.3194 and peg.2922 and peg.2889 and peg.3544 and peg.1821 and peg.1780 and peg.3063 and peg.2902 and peg.2926 and peg.1173 and peg.1362 and peg.3259 and peg.3261 and peg.3543 and peg.2843 and peg.1779 and peg.2918 and peg.2917 and peg.2075 and peg.2953 and peg.3360 and peg.2921 and peg.2890 and peg.1795 and peg.2911 and peg.2916 and peg.1747 and peg.2908 and peg.1420 and peg.1441 and peg.1482 and peg.1750 and peg.1194 and peg.2920 and peg.2927 and peg.1387 and peg.1361 and peg.1549 and peg.3267 and peg.3545 and peg.1783 and peg.2928 and peg.2903 and peg.3536 and peg.2899 and peg.1900 and peg.1466) or (peg.3422 and peg.2910 and peg.2909 and peg.2925 and peg.2915 and peg.3530 and peg.2913 and peg.2924 and peg.2923 and peg.2825 and peg.1918 and peg.1494 and peg.2384 and peg.1032 and peg.1468 and peg.2952 and peg.1635 and peg.1629 and peg.2919 and peg.1375 and peg.2901 and peg.1031 and peg.1551 and peg.1749 and peg.3412 and peg.2907 and peg.1829 and peg.1440 and peg.3194 and peg.2922 and peg.2889 and peg.3544 and peg.1821 and peg.1780 and peg.3063 and peg.2902 and peg.2926 and peg.1173 and peg.1362 and peg.3259 and peg.3261 and peg.3543 and peg.2843 and peg.1779 and peg.2918 and peg.2917 and peg.2075 and peg.2953 and peg.3360 and peg.2921 and peg.2890 and peg.1795 and peg.2911 and peg.2916 and peg.1747 and peg.2908 and peg.1420 and peg.1441 and peg.1482 and peg.1750 and peg.1194 and peg.2920 and peg.2927 and peg.1387 and peg.1361 and peg.1549 and peg.3267 and peg.3545 and peg.1783 and peg.2928 and peg.2903 and peg.3536 and peg.2899 and peg.1900 and peg.1466) or (peg.3422 and peg.2910 and peg.2909 and peg.2925 and peg.2915 and peg.3530 and peg.2912 and peg.2924 and peg.2923 and peg.2825 and peg.1918 and peg.1493 and peg.2385 and peg.1032 and peg.1468 and peg.2952 and peg.1636 and peg.1629 and peg.2919 and peg.1375 and peg.2901 and peg.1031 and peg.1551 and peg.1749 and peg.3412 and peg.2907 and peg.1829 and peg.1440 and peg.3194 and peg.2922 and peg.2889 and peg.3544 and peg.1821 and peg.1780 and peg.3063 and peg.2902 and peg.2926 and peg.1173 and peg.1362 and peg.3259 and peg.3261 and peg.3543 and peg.2843 and peg.1779 and peg.2918 and peg.2917 and peg.2075 and peg.2953 and peg.3360 and peg.2921 and peg.2890 and peg.1795 and peg.2911 and peg.2916 and peg.1747 and peg.2908 and peg.1420 and peg.1441 and peg.1482 and peg.1750 and peg.1194 and peg.2920 and peg.2927 and peg.1387 and peg.1361 and peg.1549 and peg.3267 and peg.3545 and peg.1783 and peg.2928 and peg.2903 and peg.3536 and peg.2899 and peg.1900 and peg.1466) or (peg.3422 and peg.2910 and peg.2909 and peg.2925 and peg.2915 and peg.3530 and peg.2913 and peg.2924 and peg.2923 and peg.2825 and peg.1918 and peg.1493 and peg.2385 and peg.1032 and peg.1468 and peg.2952 and peg.1636 and peg.1629 and peg.2919 and peg.1375 and peg.2901 and peg.1031 and peg.1551 and peg.1749 and peg.3412 and peg.2907 and peg.1829 and peg.1440 and peg.3194 and peg.2922 and peg.2889 and peg.3544 and peg.1821 and peg.1780 and peg.3063 and peg.2902 and peg.2926 and peg.1173 and peg.1362 and peg.3259 and peg.3261 and peg.3543 and peg.2843 and peg.1779 and peg.2918 and peg.2917 and peg.2075 and peg.2953 and peg.3360 and peg.2921 and peg.2890 and peg.1795 and peg.2911 and peg.2916 and peg.1747 and peg.2908 and peg.1420 and peg.1441 and peg.1482 and peg.1750 and peg.1194 and peg.2920 and peg.2927 and peg.1387 and peg.1361 and peg.1549 and peg.3267 and peg.3545 and peg.1783 and peg.2928 and peg.2903 and peg.3536 and peg.2899 and peg.1900 and peg.1466) or (peg.3422 and peg.2910 and peg.2909 and peg.2925 and peg.2915 and peg.3530 and peg.2912 and peg.2924 and peg.2923 and peg.2825 and peg.1918 and peg.1494 and peg.2385 and peg.1032 and peg.1468 and peg.2952 and peg.1636 and peg.1629 and peg.2919 and peg.1375 and peg.2901 and peg.1031 and peg.1551 and peg.1749 and peg.3412 and peg.2907 and peg.1829 and peg.1440 and peg.3194 and peg.2922 and peg.2889 and peg.3544 and peg.1821 and peg.1780 and peg.3063 and peg.2902 and peg.2926 and peg.1173 and peg.1362 and peg.3259 and peg.3261 and peg.3543 and peg.2843 and peg.1779 and peg.2918 and peg.2917 and peg.2075 and peg.2953 and peg.3360 and peg.2921 and peg.2890 and peg.1795 and peg.2911 and peg.2916 and peg.1747 and peg.2908 and peg.1420 and peg.1441 and peg.1482 and peg.1750 and peg.1194 and peg.2920 and peg.2927 and peg.1387 and peg.1361 and peg.1549 and peg.3267 and peg.3545 and peg.1783 and peg.2928 and peg.2903 and peg.3536 and peg.2899 and peg.1900 and peg.1466) or (peg.3422 and peg.2910 and peg.2909 and peg.2925 and peg.2915 and peg.3530 and peg.2913 and peg.2924 and peg.2923 and peg.2825 and peg.1918 and peg.1494 and peg.2385 and peg.1032 and peg.1468 and peg.2952 and peg.1636 and peg.1629 and peg.2919 and peg.1375 and peg.2901 and peg.1031 and peg.1551 and peg.1749 and peg.3412 and peg.2907 and peg.1829 and peg.1440 and peg.3194 and peg.2922 and peg.2889 and peg.3544 and peg.1821 and peg.1780 and peg.3063 and peg.2902 and peg.2926 and peg.1173 and peg.1362 and peg.3259 and peg.3261 and peg.3543 and peg.2843 and peg.1779 and peg.2918 and peg.2917 and peg.2075 and peg.2953 and peg.3360 and peg.2921 and peg.2890 and peg.1795 and peg.2911 and peg.2916 and peg.1747 and peg.2908 and peg.1420 and peg.1441 and peg.1482 and peg.1750 and peg.1194 and peg.2920 and peg.2927 and peg.1387 and peg.1361 and peg.1549 and peg.3267 and peg.3545 and peg.1783 and peg.2928 and peg.2903 and peg.3536 and peg.2899 and peg.1900 and peg.1466) or (peg.3422 and peg.2910 and peg.2909 and peg.2925 and peg.2915 and peg.3530 and peg.2912 and peg.2924 and peg.2923 and peg.2825 and peg.1918 and peg.1493 and peg.2384 and peg.1032 and peg.1468 and peg.2952 and peg.1636 and peg.1629 and peg.2919 and peg.1375 and peg.2901 and peg.1031 and peg.1551 and peg.1749 and peg.3412 and peg.2907 and peg.1829 and peg.1440 and peg.3194 and peg.2922 and peg.2889 and peg.3544 and peg.1821 and peg.1780 and peg.3063 and peg.2902 and peg.2926 and peg.1173 and peg.1362 and peg.3259 and peg.3261 and peg.3543 and peg.2843 and peg.1779 and peg.2918 and peg.2917 and peg.2075 and peg.2953 and peg.3360 and peg.2921 and peg.2890 and peg.1795 and peg.2911 and peg.2916 and peg.1747 and peg.2908 and peg.1420 and peg.1441 and peg.1482 and peg.1750 and peg.1194 and peg.2920 and peg.2927 and peg.1387 and peg.1361 and peg.1549 and peg.3267 and peg.3545 and peg.1783 and peg.2928 and peg.2903 and peg.3536 and peg.2899 and peg.1900 and peg.1466) or (peg.3422 and peg.2910 and peg.2909 and peg.2925 and peg.2915 and peg.3530 and peg.2913 and peg.2924 and peg.2923 and peg.2825 and peg.1918 and peg.1493 and peg.2384 and peg.1032 and peg.1468 and peg.2952 and peg.1636 and peg.1629 and peg.2919 and peg.1375 and peg.2901 and peg.1031 and peg.1551 and peg.1749 and peg.3412 and peg.2907 and peg.1829 and peg.1440 and peg.3194 and peg.2922 and peg.2889 and peg.3544 and peg.1821 and peg.1780 and peg.3063 and peg.2902 and peg.2926 and peg.1173 and peg.1362 and peg.3259 and peg.3261 and peg.3543 and peg.2843 and peg.1779 and peg.2918 and peg.2917 and peg.2075 and peg.2953 and peg.3360 and peg.2921 and peg.2890 and peg.1795 and peg.2911 and peg.2916 and peg.1747 and peg.2908 and peg.1420 and peg.1441 and peg.1482 and peg.1750 and peg.1194 and peg.2920 and peg.2927 and peg.1387 and peg.1361 and peg.1549 and peg.3267 and peg.3545 and peg.1783 and peg.2928 and peg.2903 and peg.3536 and peg.2899 and peg.1900 and peg.1466) or (peg.3422 and peg.2910 and peg.2909 and peg.2925 and peg.2915 and peg.3530 and peg.2912 and peg.2924 and peg.2923 and peg.2825 and peg.1918 and peg.1494 and peg.2384 and peg.1032 and peg.1468 and peg.2952 and peg.1636 and peg.1629 and peg.2919 and peg.1375 and peg.2901 and peg.1031 and peg.1551 and peg.1749 and peg.3412 and peg.2907 and peg.1829 and peg.1440 and peg.3194 and peg.2922 and peg.2889 and peg.3544 and peg.1821 and peg.1780 and peg.3063 and peg.2902 and peg.2926 and peg.1173 and peg.1362 and peg.3259 and peg.3261 and peg.3543 and peg.2843 and peg.1779 and peg.2918 and peg.2917 and peg.2075 and peg.2953 and peg.3360 and peg.2921 and peg.2890 and peg.1795 and peg.2911 and peg.2916 and peg.1747 and peg.2908 and peg.1420 and peg.1441 and peg.1482 and peg.1750 and peg.1194 and peg.2920 and peg.2927 and peg.1387 and peg.1361 and peg.1549 and peg.3267 and peg.3545 and peg.1783 and peg.2928 and peg.2903 and peg.3536 and peg.2899 and peg.1900 and peg.1466) or (peg.3422 and peg.2910 and peg.2909 and peg.2925 and peg.2915 and peg.3530 and peg.2913 and peg.2924 and peg.2923 and peg.2825 and peg.1918 and peg.1494 and peg.2384 and peg.1032 and peg.1468 and peg.2952 and peg.1636 and peg.1629 and peg.2919 and peg.1375 and peg.2901 and peg.1031 and peg.1551 and peg.1749 and peg.3412 and peg.2907 and peg.1829 and peg.1440 and peg.3194 and peg.2922 and peg.2889 and peg.3544 and peg.1821 and peg.1780 and peg.3063 and peg.2902 and peg.2926 and peg.1173 and peg.1362 and peg.3259 and peg.3261 and peg.3543 and peg.2843 and peg.1779 and peg.2918 and peg.2917 and peg.2075 and peg.2953 and peg.3360 and peg.2921 and peg.2890 and peg.1795 and peg.2911 and peg.2916 and peg.1747 and peg.2908 and peg.1420 and peg.1441 and peg.1482 and peg.1750 and peg.1194 and peg.2920 and peg.2927 and peg.1387 and peg.1361 and peg.1549 and peg.3267 and peg.3545 and peg.1783 and peg.2928 and peg.2903 and peg.3536 and peg.2899 and peg.1900 and peg.1466) or (peg.3422 and peg.2910 and peg.2909 and peg.2925 and peg.2915 and peg.3530 and peg.2912 and peg.2924 and peg.2923 and peg.2825 and peg.1918 and peg.1493 and